One subsystem of Bacillota_E_sp_3 (MetabioinfomicsLab/Sanguineti_2025_code), a genome-scale metabolic model of an organism or community that the file does not name: 6 reactions and 4 genes.

1. ATP phosphohydrolase (protein-secreting), EC 3.6.3.3
   H2O + ATP -> ADP + Phosphate + H+  (cytosol)
   Genes: mca_mca_bin_173119_contig_53402_1796_51 or mca_mca_bin_173119_contig_95932_2200_1274

2. O3-acetyl-L-serine:hydrogen-sulfide 2-amino-2-carboxyethyltransferase, EC 2.5.1.47
   H2S + O-Acetyl-L-serine -> Acetate + L-Cysteine  (cytosol)

3. O3-Acetyl-L-serine acetate-lyase (adding hydrogen sulfide), EC 2.5.1.47
   O-Acetyl-L-serine + H2S2O3 <-> H+ + Acetate + S-sulfocysteine  (cytosol)
   Genes: mca_mca_bin_173119_contig_143898_4430_3507

4. cysteine synthase (Selenide), EC 2.5.1.47
   O-Acetyl-L-serine + Selenide <-> H+ + Acetate + L-Selenocysteine  (cytosol)
   Genes: mca_mca_bin_173119_contig_143898_4430_3507

5. O3-Acetyl-L-serine acetate-lyase (adding hydrogen sulfide), EC 2.5.1.47
   O-Acetyl-L-serine + Selenide -> H+ + Acetate + Selenocysteine  (cytosol)
   Genes: mca_mca_bin_173119_contig_143898_4430_3507

6. O3-acetyl-L-serine:thiosulfate 2-amino-2-carboxyethyltransferase (reducing, L-cysteine-forming), EC 2.5.1.49
   O-Acetyl-L-serine + H2S2O3 + trdrd -> H+ + Acetate + L-Cysteine + trdox + Sulfite  (cytosol)
   Genes: mca_mca_bin_173119_contig_143898_4430_3507 or mca_mca_bin_173119_contig_155851_1370_2533

Genes: mca_mca_bin_173119_contig_53402_1796_51, mca_mca_bin_173119_contig_95932_2200_1274, mca_mca_bin_173119_contig_143898_4430_3507, mca_mca_bin_173119_contig_155851_1370_2533

Subsystem: seed.pwy398